One subsystem of MAG9 (Sahak212/metabolic_models), a genome-scale metabolic model of an organism or community that the file does not name: 9 reactions and 4 genes.

1. D-glucose-6-phosphate aldose-ketose-isomerase, EC 5.3.1.9
   D-glucose-6-phosphate <=> D-fructose-6-phosphate  (cytosol)
   Genes: contig_201_pilon_pilon_183380_184387
   KEGG R00771; MetaNetX MNXR106678

2. L-glutamine:D-fructose-6-phosphate isomerase (deaminating), EC 2.6.1.16, 5.3.1.19
   L-Glutamine + D-fructose-6-phosphate <=> L-Glutamate + D-Glucosamine phosphate  (cytosol)
   Genes: contig_422_pilon_pilon_142922_144745
   KEGG R00768; MetaNetX MNXR106675

3. L-glutamine:D-fructose-6-phosphate isomerase (deaminating), EC 2.6.1.16, 5.3.1.19
   L-Glutamine + 6-O-phosphonato-beta-D-fructofuranose <=> L-Glutamate + D-Glucosamine phosphate  (cytosol)
   Genes: contig_422_pilon_pilon_142922_144745

4. D-Glucosamine 1-phosphate 1,6-phosphomutase, EC 5.4.2.10
   D-Glucosamine1-phosphate <=> D-Glucosamine phosphate  (cytosol)
   Genes: contig_422_pilon_pilon_141355_142677
   KEGG R02060; MetaNetX MNXR102526

5. beta-D-Glucose 6-phosphate ketol-isomerase, EC 5.3.1.9
   beta-D-Glucose 6-phosphate <=> D-fructose-6-phosphate  (cytosol)
   Genes: contig_201_pilon_pilon_183380_184387

6. alpha-D-Glucose 6-phosphate ketol-isomerase, EC 5.3.1.9
   D-glucose-6-phosphate <=> beta-D-Glucose 6-phosphate  (cytosol)
   Genes: contig_201_pilon_pilon_183380_184387

7. Acetyl-CoA:D-glucosamine-1-phosphate N-acetyltransferase, EC 2.3.1.157
   Acetyl-CoA + D-Glucosamine1-phosphate => H+ + CoA + N-Acetyl-D-glucosamine1-phosphate  (cytosol)
   Genes: contig_64_pilon_pilon_354901_353564

8. UTP:N-acetyl-alpha-D-glucosamine-1-phosphate uridylyltransferase, EC 2.7.7.23
   UTP + N-Acetyl-D-glucosamine1-phosphate <=> PPi + UDP-N-acetylglucosamine  (cytosol)
   Genes: contig_64_pilon_pilon_354901_353564

9. alpha-D-Glucose 6-phosphate ketol-isomerase, EC 5.3.1.9
   6-O-phosphonato-alpha-D-glucopyranose <=> 6-O-phosphonato-beta-D-fructofuranose  (cytosol)
   Genes: contig_201_pilon_pilon_183380_184387

Subsystem: UDP-N-acetyl-D-glucosamine biosynthesis I